# Valine, leucine and isoleucine degradation - Saccharolobus islandicus Y.N.15.51
KEGG pathway sin00280
Organism: Saccharolobus islandicus Y.N.15.51 (Prokaryotes > Archaea > Thermoproteota > Saccharolobus)
The steps and any description are KEGG's general ones. This genome's genes are matched to them by orthology.
Class: Metabolism > Amino acid metabolism

Propanoyl-CoA metabolism, propanoyl-CoA => succinyl-CoA (module M00741, complete in this genome)
1) Propanoyl-CoA => (S)-Methylmalonyl-CoA. ATP + Propanoyl-CoA + HCO3- <=> ADP + Orthophosphate + (S)-Methylmalonyl-CoA (R01859, EC 6.4.1.3). Catalysed by acetyl-CoA/propionyl-CoA carboxylase: YN1551_2862; acetyl-CoA/propionyl-CoA carboxylase: YN1551_2860; biotin carboxyl carrier protein: YN1551_2861.
2) (S)-Methylmalonyl-CoA <=> (R)-Methylmalonyl-CoA. (R)-Methylmalonyl-CoA <=> (S)-Methylmalonyl-CoA (R02765, EC 5.1.99.1). Catalysed by methylmalonyl-CoA/ethylmalonyl-CoA epimerase: YN1551_2823.
3) (R)-Methylmalonyl-CoA <=> Succinyl-CoA (R00833, EC 5.4.99.2). Catalysed by methylmalonyl-CoA mutase, N-terminal domain: YN1551_2822; methylmalonyl-CoA mutase, C-terminal domain: YN1551_0076.

Further reactions
* Enzyme N6-(dihydrolipoyl)lysine => Enzyme N6-(lipoyl)lysine. Enzyme N6-(dihydrolipoyl)lysine + NAD+ <=> Enzyme N6-(lipoyl)lysine + NADH + H+ (R07618, EC 1.8.1.4). Catalysed by dihydrolipoyl dehydrogenase: YN1551_1757, YN1551_2049, YN1551_3112.
* 3-Methylbutanoyl-CoA => 3-Methylcrotonyl-CoA. 3-Methylbutanoyl-CoA + FAD <=> 3-Methylcrotonyl-CoA + FADH2 (R04095, EC 1.3.8.7). Catalysed by acyl-CoA dehydrogenase: YN1551_0557.
* 4-Methyl-2-oxopentanoate => 3-Methylbutanoyl-CoA. 4-Methyl-2-oxopentanoate + CoA + 2 Oxidized ferredoxin <=> 3-Methylbutanoyl-CoA + CO2 + 2 Reduced ferredoxin + H+ (R08566, EC 1.2.7.7). Catalysed by 2-oxoisovalerate ferredoxin oxidoreductase alpha subunit: YN1551_2681.
* (S)-2-Methylbutanoyl-CoA => 2-Methylbut-2-enoyl-CoA. (S)-2-Methylbutanoyl-CoA + Acceptor <=> 2-Methylbut-2-enoyl-CoA + Reduced acceptor (R03172, EC 1.3.8.7). Catalysed by acyl-CoA dehydrogenase: YN1551_0557.
* 2-Methylbut-2-enoyl-CoA => (2S,3S)-3-Hydroxy-2-methylbutanoyl-CoA. (2S,3S)-3-Hydroxy-2-methylbutanoyl-CoA <=> 2-Methylbut-2-enoyl-CoA + H2O (R04204, EC 4.2.1.17). Catalysed by enoyl-CoA hydratase: YN1551_3051.
* 2-Methylacetoacetyl-CoA => Propanoyl-CoA + Acetyl-CoA. Propanoyl-CoA + Acetyl-CoA <=> CoA + 2-Methylacetoacetyl-CoA (R00927, EC 2.3.1.16). Catalysed by acetyl-CoA acyltransferase: YN1551_2896.
* Acetyl-CoA <=> Acetoacetyl-CoA. 2 Acetyl-CoA <=> CoA + Acetoacetyl-CoA (R00238, EC 2.3.1.16, 2.3.1.9). Catalysed by acetyl-CoA C-acetyltransferase: YN1551_0321, YN1551_1246, YN1551_1856, YN1551_1857, YN1551_2034, YN1551_2779, YN1551_2980, YN1551_3050; acetyl-CoA acyltransferase: YN1551_2896.
* Acetyl-CoA + Acetoacetyl-CoA => (S)-3-Hydroxy-3-methylglutaryl-CoA. (S)-3-Hydroxy-3-methylglutaryl-CoA + CoA <=> Acetyl-CoA + H2O + Acetoacetyl-CoA (R01978, EC 2.3.3.10). Catalysed by hydroxymethylglutaryl-CoA synthase: YN1551_1245.
* 2-Methylpropanoyl-CoA => 2-Methylprop-2-enoyl-CoA. 2-Methylpropanoyl-CoA + Acceptor <=> 2-Methylprop-2-enoyl-CoA + Reduced acceptor (R02661, EC 1.3.8.7). Catalysed by acyl-CoA dehydrogenase: YN1551_0557.
* 2-Methylprop-2-enoyl-CoA => (S)-3-Hydroxyisobutyryl-CoA. 2-Methylprop-2-enoyl-CoA + H2O <=> (S)-3-Hydroxyisobutyryl-CoA (R04224, EC 4.2.1.17). Catalysed by enoyl-CoA hydratase: YN1551_3051.
* (S)-3-Hydroxyisobutyrate <=> (S)-Methylmalonate semialdehyde. (S)-3-Hydroxyisobutyrate + NAD+ <=> (S)-Methylmalonate semialdehyde + NADH + H+ (R05066, EC 1.1.1.31). Catalysed by 3-hydroxyisobutyrate dehydrogenase: YN1551_1613.
* 3-Methylcrotonyl-CoA <=> 3-Hydroxyisovaleryl-CoA. 3-Hydroxyisovaleryl-CoA <=> 3-Methylcrotonyl-CoA + H2O (R04137, EC 4.2.1.17). Catalysed by enoyl-CoA hydratase: YN1551_3051.
* 3-Methyl-2-oxobutanoic acid => 2-Methylpropanoyl-CoA. 3-Methyl-2-oxobutanoic acid + CoA + 2 Oxidized ferredoxin <=> 2-Methylpropanoyl-CoA + CO2 + 2 Reduced ferredoxin + H+ (R07160, EC 1.2.7.7). Catalysed by 2-oxoisovalerate ferredoxin oxidoreductase alpha subunit: YN1551_2681.
* 2-Methyl-3-oxopropanoate => Propanoyl-CoA. 2-Methyl-3-oxopropanoate + CoA + NAD+ <=> Propanoyl-CoA + CO2 + NADH + H+ (R00922, EC 1.2.1.27). Catalysed by malonate-semialdehyde dehydrogenase (acetylating) / methylmalonate-semialdehyde dehydrogenase: YN1551_2665.
* (S)-3-Methyl-2-oxopentanoic acid => (S)-2-Methylbutanoyl-CoA. (S)-3-Methyl-2-oxopentanoic acid + CoA + 2 Oxidized ferredoxin <=> (S)-2-Methylbutanoyl-CoA + CO2 + 2 Reduced ferredoxin + H+ (R08567, EC 1.2.7.7). Catalysed by 2-oxoisovalerate ferredoxin oxidoreductase alpha subunit: YN1551_2681.

Modules complete in this genome
* Propanoyl-CoA metabolism, propanoyl-CoA => succinyl-CoA (M00741)
